Pathway: Benzoate degradation - Clavibacter michiganensis subsp. insidiosus
KEGG pathway cmh00362
Organism: Clavibacter michiganensis subsp. insidiosus (Prokaryotes > Bacteria > Actinomycetota > Clavibacter)
The steps and any description are KEGG's general ones. This genome's genes are matched to them by orthology.
Class: Metabolism > Xenobiotics biodegradation and metabolism

## Reactions
* Catechol => 2-Hydroxymuconate semialdehyde. Catechol + Oxygen <=> 2-Hydroxymuconate semialdehyde (R00816, EC 1.13.11.2). Catalysed by catechol 2,3-dioxygenase: VO01_07765.
* 3-Oxoadipyl-CoA => Succinyl-CoA + Acetyl-CoA. Succinyl-CoA + Acetyl-CoA <=> CoA + 3-Oxoadipyl-CoA (R00829, EC 2.3.1.16). Catalysed by acetyl-CoA acyltransferase: VO01_07455.
* 3-Oxopimeloyl-CoA => Glutaryl-CoA. 3-Oxopimeloyl-CoA + CoA <=> Glutaryl-CoA + Acetyl-CoA (R05586, EC 2.3.1.16). Catalysed by acetyl-CoA acyltransferase: VO01_07455.
* Glutaryl-CoA => Crotonoyl-CoA. Glutaryl-CoA + Electron-transferring flavoprotein <=> Crotonoyl-CoA + Reduced electron-transferring flavoprotein + CO2 (R02488, EC 1.3.8.6). Catalysed by glutaryl-CoA dehydrogenase: VO01_03995.
* (S)-3-Hydroxybutanoyl-CoA => Acetoacetyl-CoA. (S)-3-Hydroxybutanoyl-CoA + NADP+ <=> Acetoacetyl-CoA + NADPH + H+ (R01976, EC 1.1.1.157). Catalysed by 3-hydroxybutyryl-CoA dehydrogenase: VO01_00845, VO01_12475.
* Acetoacetyl-CoA => Acetyl-CoA. 2 Acetyl-CoA <=> CoA + Acetoacetyl-CoA (R00238, EC 2.3.1.16). Catalysed by acetyl-CoA acyltransferase: VO01_07455.
* 3-Sulfocatechol => 2-Hydroxymuconate. 3-Sulfocatechol + Oxygen + H2O <=> 2-Hydroxymuconate + Sulfite (R07795, EC 1.13.11.2). Catalysed by catechol 2,3-dioxygenase: VO01_07765.
